One subsystem of bin46.fa_assembly.RAST.mdl (vicru93/Community-scale-metabolic-modelling-in-AD), a genome-scale metabolic model of an organism or community that the file does not name: 12 reactions and 21 genes.
The model file names no subsystems; reactions are grouped by the subsystem or pathway that their identifiers have in BiGG, VMH, KEGG or MetaCyc, so a group may be only a fragment of its pathway.

reaction | equation | compartment | EC | gene rule | PMID
Lactose galactohydrolase | H2O + LACT ⇌ D-Glucose + Galactose | cytosol | 3.2.1.108, 3.2.1.23 | bin46.fa_assembly.RAST.CDS.702 and bin46.fa_assembly.RAST.CDS.702_mRNA | -
Maltodextrin glucosidase (maltopentaose) | H2O + Maltopentaose ⇌ D-Glucose + Maltotetraose | cytosol | - | bin46.fa_assembly.RAST.CDS.1150_mRNA and bin46.fa_assembly.RAST.CDS.1150 | -
Maltodextrin glucosidase (maltohexaose) | H2O + Maltohexaose ⇌ D-Glucose + Maltopentaose | cytosol | - | bin46.fa_assembly.RAST.CDS.1150_mRNA and bin46.fa_assembly.RAST.CDS.1150 | -
Maltodextrin glucosidase (maltotetraose) | H2O + Maltotetraose ⇌ D-Glucose + Amylotriose | cytosol | - | bin46.fa_assembly.RAST.CDS.1878 and bin46.fa_assembly.RAST.CDS.1878_mRNA | -
D-glucose aldose-ketose-isomerase | D-Glucose ⇌ D-Fructose | cytosol | 5.3.1.5 | bin46.fa_assembly.RAST.CDS.1907 | -
ATP:D-fructose 6-phosphotransferase | ATP + D-Fructose → ADP + H+ + D-fructose-6-phosphate | cytosol | 2.7.1.1, 2.7.1.4 | bin46.fa_assembly.RAST.CDS.77_mRNA and bin46.fa_assembly.RAST.CDS.77 | -
D-mannose-6-phosphate aldose-ketose-isomerase | D-mannose-6-phosphate ⇌ D-fructose-6-phosphate | cytosol | 5.3.1.8 | bin46.fa_assembly.RAST.CDS.1494_mRNA and bin46.fa_assembly.RAST.CDS.1494 | -
Maltodextrin glucosidase (maltoheptaose) | H2O + Maltoheptaose ⇌ D-Glucose + Maltohexaose | cytosol | - | bin46.fa_assembly.RAST.CDS.1878 and bin46.fa_assembly.RAST.CDS.1878_mRNA | -
Amylomaltase (maltohexaose) | Maltose + Maltohexaose ⇌ D-Glucose + Maltoheptaose | cytosol | 2.4.1.25 | bin46.fa_assembly.RAST.CDS.760_mRNA and bin46.fa_assembly.RAST.CDS.760 | -
Maltodextrin phosphorylase (maltohexaose) | Phosphate + Maltohexaose ⇌ Glucose-1-phosphate + Maltopentaose | cytosol | - | bin46.fa_assembly.RAST.CDS.1853 and bin46.fa_assembly.RAST.CDS.1853_mRNA | -
Maltodextrin phosphorylase (maltopentaose) | Phosphate + Maltopentaose ⇌ Glucose-1-phosphate + Maltotetraose | cytosol | - | bin46.fa_assembly.RAST.CDS.1853 and bin46.fa_assembly.RAST.CDS.1853_mRNA | -
Glycerone phosphate phosphohydrolase (alkaline optimum) | H2O + Glycerone-phosphate → Phosphate + Glycerone | cytosol | 3.1.3.1, 3.1.3.2 | bin46.fa_assembly.RAST.CDS.1056_mRNA and bin46.fa_assembly.RAST.CDS.1056 and bin46.fa_assembly.RAST.CDS.2171_mRNA and bin46.fa_assembly.RAST.CDS.2171 and bin46.fa_assembly.RAST.CDS.1323_mRNA and bin46.fa_assembly.RAST.CDS.1323 | -

Genes: bin46.fa_assembly.RAST.CDS.1150_mRNA, bin46.fa_assembly.RAST.CDS.1150, bin46.fa_assembly.RAST.CDS.702, bin46.fa_assembly.RAST.CDS.702_mRNA, bin46.fa_assembly.RAST.CDS.1853, bin46.fa_assembly.RAST.CDS.1853_mRNA, bin46.fa_assembly.RAST.CDS.77_mRNA, bin46.fa_assembly.RAST.CDS.77, bin46.fa_assembly.RAST.CDS.1878, bin46.fa_assembly.RAST.CDS.1878_mRNA, bin46.fa_assembly.RAST.CDS.1907, bin46.fa_assembly.RAST.CDS.1494_mRNA, bin46.fa_assembly.RAST.CDS.1494, bin46.fa_assembly.RAST.CDS.1056_mRNA, bin46.fa_assembly.RAST.CDS.1056, bin46.fa_assembly.RAST.CDS.2171_mRNA, bin46.fa_assembly.RAST.CDS.2171, bin46.fa_assembly.RAST.CDS.1323_mRNA, bin46.fa_assembly.RAST.CDS.1323, bin46.fa_assembly.RAST.CDS.760_mRNA, bin46.fa_assembly.RAST.CDS.760

Subsystem: Alternate Carbon Metabolism